Metabolic pathways - Shigella flexneri NCTC1 (serotype 2a) (part 6 of 10)
KEGG pathway sft01100
Organism: Shigella flexneri NCTC1 (serotype 2a) (Prokaryotes > Bacteria > Enterobacteria > Shigella)
Derived from the reference map by orthology, which does not show that the pathway is active here.

[Lysine degradation, bacteria, L-lysine => glutarate => succinate/acetyl-CoA (module M00957, partly present)]
11) Acetoacetyl-CoA <=> Acetyl-CoA. Reaction R00238 (thlA, fadI, fadA), as in step 28 of module M00087.

[Lysine degradation, bacteria, L-lysine => succinate (module M00956, partly present)]
1) L-Lysine <=> Cadaverine. L-Lysine <=> Cadaverine + CO2 (R00462, EC 4.1.1.18). Catalysed by lysine decarboxylase: ldcC1 (NCTC1_00182).
2) Cadaverine <=> 5-Aminopentanal. Cadaverine + 2-Oxoglutarate <=> 5-Aminopentanal + L-Glutamate (R12214, EC 2.6.1.82). Catalysed by putrescine aminotransferase: ygjG (NCTC1_03374).
3) 5-Aminopentanal <=> 5-Aminopentanoate. Reaction R12215. No gene is listed for this step.
4) 5-Aminopentanoate <=> 5-Oxopentanoate. Reaction R02274 (gabT), as in step 3 of module M00957.
5) 5-Oxopentanoate <=> Glutarate. Reaction R02401 (gabD_1, gabD_2), as in step 4 of module M00957.
6) Glutarate + 2-Oxoglutarate <=> (S)-2-Hydroxyglutarate + Succinate. Reaction R12216 (csiD), as in step 5 of module M00957.
7) (S)-2-Hydroxyglutarate <=> 2-Oxoglutarate. Reaction R12217 (ygaF), as in step 6 of module M00957.

[Methylcitrate cycle (module M00982, partly present)]
1) Oxaloacetate + Propanoyl-CoA <=> 2-Methylcitrate. Reaction R00931. No gene is listed for this step.
2) 2-Methylcitrate <=> 2-Methyl-trans-aconitate. Reaction R11263. No gene is listed for this step.
3) 2-Methyl-trans-aconitate <=> (Z)-But-2-ene-1,2,3-tricarboxylate. Reaction R11264. No gene is listed for this step.
4) (Z)-But-2-ene-1,2,3-tricarboxylate <=> (2S,3R)-3-Hydroxybutane-1,2,3-tricarboxylate. (2S,3R)-3-Hydroxybutane-1,2,3-tricarboxylate <=> (Z)-But-2-ene-1,2,3-tricarboxylate + H2O (R04425, EC 4.2.1.99). Catalysed by aconitate hydratase 2 / 2-methylisocitrate dehydratase: acnB; aconitate hydratase A / 2-methylisocitrate dehydratase: acnA.
5) (2S,3R)-3-Hydroxybutane-1,2,3-tricarboxylate <=> Succinate. (2S,3R)-3-Hydroxybutane-1,2,3-tricarboxylate <=> Pyruvate + Succinate (R00409, EC 4.1.3.30). Catalysed by isocitrate/methylisocitrate lyase: aceA.
6) Succinate <=> Fumarate. Reaction R02164 (sdhA, sdhB, sdhC, sdhD, frdA, frdB, frdC, frdD), as in step 8 of module M00009.
7) Fumarate <=> (S)-Malate. Reaction R01082 (NCTC1_01848, fumA, fumB, fumC, yggD), as in step 9 of module M00009.
8) (S)-Malate <=> Oxaloacetate. Reaction R00342 (mdh), as in step 10 of module M00009. Alternatively: Reaction R00361 (mqo_1), as in step 10 of module M00009.

[Molybdenum cofactor biosynthesis, GTP => molybdenum cofactor (module M00880, partly present)]
1) GTP <=> (8S)-3',8-Cyclo-7,8-dihydroguanosine 5'-triphosphate. Reaction R09394. No gene is listed for this step.
2) (8S)-3',8-Cyclo-7,8-dihydroguanosine 5'-triphosphate <=> Precursor Z. (8S)-3',8-Cyclo-7,8-dihydroguanosine 5'-triphosphate + H2O <=> Precursor Z + Diphosphate (R11372, EC 4.6.1.17). Catalysed by cyclic pyranopterin monophosphate synthase: moaC (NCTC1_00740).
3) Precursor Z <=> Molybdopterin. Precursor Z + 2 Thiocarboxy-[sulfur-carrier protein] <=> Molybdopterin + 2 Sulfur-carrier protein (R09395, EC 2.8.1.12). Catalysed by molybdopterin synthase catalytic subunit: moaE (NCTC1_00742).
4) Molybdopterin <=> Adenylated molybdopterin. ATP + Molybdopterin <=> Diphosphate + Adenylated molybdopterin (R09726, EC 2.7.7.75). Catalysed by molybdopterin adenylyltransferase: moaB (NCTC1_00739); molybdopterin adenylyltransferase: mog (NCTC1_00010).
5) Adenylated molybdopterin <=> Molybdoenzyme molybdenum cofactor. Adenylated molybdopterin + Molybdate <=> Molybdoenzyme molybdenum cofactor + AMP + H2O (R09735, EC 2.10.1.1). Catalysed by molybdopterin molybdotransferase: moeA (NCTC1_00787).

[C1-unit interconversion, prokaryotes (module M00140, partly present)]
1) Tetrahydrofolate <=> 5,10-Methylenetetrahydrofolate. 5,10-Methylenetetrahydrofolate + Glycine + H2O <=> Tetrahydrofolate + L-Serine (R00945, EC 2.1.2.1). Catalysed by glycine hydroxymethyltransferase: glyA (NCTC1_02857).
2) 5,10-Methylenetetrahydrofolate <=> 5,10-Methenyltetrahydrofolate. 5,10-Methylenetetrahydrofolate + NADP+ <=> 5,10-Methenyltetrahydrofolate + NADPH (R01220, EC 1.5.1.5). Catalysed by methylenetetrahydrofolate dehydrogenase (NADP+) / methenyltetrahydrofolate cyclohydrolase: folD (NCTC1_00474).
3) 5,10-Methenyltetrahydrofolate <=> 10-Formyltetrahydrofolate. 5,10-Methenyltetrahydrofolate + H2O <=> 10-Formyltetrahydrofolate + H+ (R01655, EC 3.5.4.9). Catalysed by methylenetetrahydrofolate dehydrogenase (NADP+) / methenyltetrahydrofolate cyclohydrolase: folD.
4) 10-Formyltetrahydrofolate <=> Tetrahydrofolate. Reaction R00943. No gene is listed for this step.

[Isoleucine biosynthesis, pyruvate => 2-oxobutanoate (module M00535, partly present)]
1) Pyruvate <=> (R)-2-Methylmalate. Reaction R07399. No gene is listed for this step.
2) (R)-2-Methylmalate <=> 2-Methylmaleate. (R)-2-Methylmalate <=> 2-Methylmaleate + H2O (R03896, EC 4.2.1.35). Catalysed by 3-isopropylmalate/(R)-2-methylmalate dehydratase large subunit: leuC; 3-isopropylmalate/(R)-2-methylmalate dehydratase small subunit: leuD.
3) 2-Methylmaleate <=> D-erythro-3-Methylmalate. 2-Methylmaleate + H2O <=> D-erythro-3-Methylmalate (R03898, EC 4.2.1.35). Catalysed by 3-isopropylmalate/(R)-2-methylmalate dehydratase large subunit: leuC; 3-isopropylmalate/(R)-2-methylmalate dehydratase small subunit: leuD.
4) D-erythro-3-Methylmalate <=> 2-Oxobutanoate. 2-Oxobutanoate + CO2 + NADH + H+ <=> D-erythro-3-Methylmalate + NAD+ (R00994, EC 1.1.1.85). Catalysed by 3-isopropylmalate dehydrogenase: leuB.

[Cysteine biosynthesis, methionine => cysteine (module M00609, partly present)]
1) L-Methionine <=> S-Adenosyl-L-methionine. Orthophosphate + Diphosphate + S-Adenosyl-L-methionine <=> ATP + L-Methionine + H2O (R00177, EC 2.5.1.6). Catalysed by S-adenosylmethionine synthetase: metK (NCTC1_03224).
2) S-Adenosyl-L-methionine <=> S-Adenosyl-L-homocysteine. Reaction R10404. No gene is listed for this step.
3) S-Adenosyl-L-homocysteine <=> S-Ribosyl-L-homocysteine. S-Adenosyl-L-homocysteine + H2O <=> S-Ribosyl-L-homocysteine + Adenine (R00194, EC 3.2.2.9). Catalysed by adenosylhomocysteine nucleosidase: mtnN (NCTC1_00154).
4) S-Ribosyl-L-homocysteine <=> L-Homocysteine. S-Ribosyl-L-homocysteine <=> (S)-4,5-Dihydroxypentane-2,3-dione + L-Homocysteine (R01291, EC 4.4.1.21). Catalysed by S-ribosylhomocysteine lyase: luxS (NCTC1_02984).
5) L-Homocysteine <=> L-Cystathionine. Reaction R10305. No gene is listed for this step.
6) L-Cystathionine <=> L-Cysteine. Reaction R01001. No gene is listed for this step.

[Guanine ribonucleotide degradation, GMP => Urate (module M00959, partly present)]
1) GMP <=> Guanosine. GMP + H2O <=> Guanosine + Orthophosphate (R01227, EC 3.1.3.5, 3.1.3.-). Catalysed by 5'-nucleotidase: nagD_2; 5'/3'-nucleotidase: surE; 5'-nucleotidase / UDP-sugar diphosphatase: ushA; GMP/IMP 5'-nucleotidase: yrfG.
2) Guanosine <=> Guanine. Guanosine + Orthophosphate <=> Guanine + alpha-D-Ribose 1-phosphate (R02147, EC 2.4.2.1). Catalysed by purine-nucleoside phosphorylase: deoD; purine-nucleoside/S-methyl-5'-thioadenosine phosphorylase / adenosine deaminase: yfiH; purine/pyrimidine-nucleoside phosphorylase: yaiE.
3) Guanine <=> Xanthine. Reaction R01676. No gene is listed for this step.
4) Xanthine <=> Urate. Reaction R02103 (hcrA, ygeT, ndhS), as in step 7 of module M00958.

[GDP-DDmanHep biosynthesis, sedoheptulose-7P => GDP-DDmanHep (module M01028, partly present)]
1) Sedoheptulose 7-phosphate <=> D-glycero-alpha-D-manno-Heptose 7-phosphate (R09769, EC 5.3.1.28). Catalysed by D-sedoheptulose 7-phosphate isomerase: gmhA.
2) D-glycero-alpha-D-manno-Heptose 7-phosphate <=> D-glycero-alpha-D-manno-Heptose 1,7-bisphosphate. Reaction R09770. No gene is listed for this step.
3) D-glycero-alpha-D-manno-Heptose 1,7-bisphosphate <=> D-glycero-alpha-D-manno-Heptose 1-phosphate. D-glycero-alpha-D-manno-Heptose 1,7-bisphosphate + H2O <=> D-glycero-alpha-D-manno-Heptose 1-phosphate + Orthophosphate (R09771, EC 3.1.3.83). Catalysed by D-glycero-D-manno-heptose 1,7-bisphosphate phosphatase: gmhB.
4) D-glycero-alpha-D-manno-Heptose 1-phosphate <=> GDP-D-glycero-alpha-D-manno-heptose. Reaction R09772. No gene is listed for this step.

[Further reactions]
3-Hydroxypropionyl-CoA <=> Propenoyl-CoA. 3-Hydroxypropionyl-CoA <=> Propenoyl-CoA + H2O (R03045, EC 4.2.1.17). Catalysed by 3-hydroxyacyl-CoA dehydrogenase / enoyl-CoA hydratase / 3-hydroxybutyryl-CoA epimerase: fadJ; 3-hydroxyacyl-CoA dehydrogenase / enoyl-CoA hydratase / 3-hydroxybutyryl-CoA epimerase / enoyl-CoA isomerase: fadB.
Propenoyl-CoA <=> Propanoyl-CoA. Propanoyl-CoA + NADP+ <=> Propenoyl-CoA + NADPH + H+ (R00919, EC 1.3.1.-). Catalysed by acrylyl-CoA reductase (NADPH): yhdH (NCTC1_03568).
(R)-Methylmalonyl-CoA <=> Succinyl-CoA (R00833, EC 5.4.99.2). Catalysed by methylmalonyl-CoA mutase: scpA (NCTC1_03193).
Acetaldehyde <=> Acetyl-CoA. Acetaldehyde + CoA + NAD+ <=> Acetyl-CoA + NADH + H+ (R00228, EC 1.2.1.10). Catalysed by acetaldehyde dehydrogenase / alcohol dehydrogenase: adhE (NCTC1_01310).
3-Oxo-OPC8-CoA <=> OPC6-CoA. OPC6-CoA + Acetyl-CoA <=> CoA + 3-Oxo-OPC8-CoA (R07891, EC 2.3.1.16). Catalysed by acetyl-CoA acyltransferase: fadI, fadA.
3-Oxo-OPC6-CoA <=> OPC4-CoA. OPC4-CoA + Acetyl-CoA <=> CoA + 3-Oxo-OPC6-CoA (R07895, EC 2.3.1.16). Catalysed by acetyl-CoA acyltransferase: fadI, fadA.
3-Oxo-OPC4-CoA <=> (+)-7-Isojasmonic acid CoA. (+)-7-Isojasmonic acid CoA + Acetyl-CoA <=> CoA + 3-Oxo-OPC4-CoA (R07899, EC 2.3.1.16). Catalysed by acetyl-CoA acyltransferase: fadI, fadA.
2-Oxoglutarate <=> L-Glutamate. L-Glutamate + NADP+ + H2O <=> 2-Oxoglutarate + Ammonia + NADPH + H+ (R00248, EC 1.4.1.13, 1.4.1.4). Catalysed by glutamate dehydrogenase (NADP+): gdhA_1 (NCTC1_01572); glutamate synthase (NADPH) large chain: gltB (NCTC1_03529); glutamate synthase (NADPH) small chain: gltD (NCTC1_03530).
D-Erythrose 4-phosphate + Glycerone phosphate <=> Sedoheptulose 1,7-bisphosphate. Sedoheptulose 1,7-bisphosphate <=> Glycerone phosphate + D-Erythrose 4-phosphate (R01829, EC 4.1.2.13). Catalysed by fructose-bisphosphate aldolase, class II: fbaA; fructose-bisphosphate aldolase, class I: fbaB.
5'-Methylthioadenosine <=> 5-Methylthio-D-ribose. 5'-Methylthioadenosine + H2O <=> Adenine + 5-Methylthio-D-ribose (R01401, EC 3.2.2.9). Catalysed by adenosylhomocysteine nucleosidase: mtnN.
5'-Methylthioadenosine <=> S-Methyl-5-thio-D-ribose 1-phosphate. 5'-Methylthioadenosine + Orthophosphate <=> Adenine + S-Methyl-5-thio-D-ribose 1-phosphate (R01402, EC 2.4.2.28). Catalysed by purine-nucleoside/S-methyl-5'-thioadenosine phosphorylase / adenosine deaminase: yfiH.
4-Methylthio-2-oxobutanoic acid <=> L-Methionine. 4-Methylthio-2-oxobutanoic acid + L-Glutamate <=> L-Methionine + 2-Oxoglutarate (R07396, EC 2.6.1.57). Catalysed by aromatic-amino-acid transaminase: tyrB.
trans-Anhydromevalonate 5-phosphate <=> Isopentenyl phosphate. trans-Anhydromevalonate 5-phosphate <=> Isopentenyl phosphate + CO2 (R12895, EC 4.1.1.126). Catalysed by flavin prenyltransferase: ubiX, pad1.
L-Lysine <=> D-Lysine (R00460, EC 5.1.1.10). Catalysed by amino-acid racemase: ygeA (NCTC1_03138).
2-Oxoadipate <=> (R)-2-Hydroxyglutarate. 2-Oxoadipate + Oxygen <=> (R)-2-Hydroxyglutarate + CO2 (R13011, EC 1.13.11.93). Catalysed by 2-oxoadipate dioxygenase/decarboxylase: NCTC1_01918.
(R)-2-Hydroxyglutarate <=> 2-Oxoglutarate (R13036, EC 1.1.-.-). Catalysed by (R)-2-hydroxyglutarate dehydrogenase: NCTC1_01862.
Hydroxypyruvate <=> D-Glycerate. D-Glycerate + NAD+ <=> Hydroxypyruvate + NADH + H+ (R01388, EC 1.1.1.81). Catalysed by glyoxylate/hydroxypyruvate/2-ketogluconate reductase: tkrA (NCTC1_03878); glyoxylate/hydroxypyruvate reductase: ycdW_1 (NCTC1_01068).
D-Glycerate <=> 2-Phospho-D-glycerate. D-Glycerate + ATP <=> 2-Phospho-D-glycerate + ADP (R08572, EC 2.7.1.165). Catalysed by glycerate 2-kinase: garK (NCTC1_03429).
2-Phosphoglycolate <=> Glycolate. 2-Phosphoglycolate + H2O <=> Glycolate + Orthophosphate (R01334, EC 3.1.3.18). Catalysed by phosphoglycolate phosphatase: gph (NCTC1_03684).
Glycolate + Oxygen <=> Glyoxylate + Hydrogen peroxide (R00475, EC 1.1.3.15). Catalysed by glycolate dehydrogenase FAD-linked subunit: NCTC1_03270; glycolate dehydrogenase FAD-binding subunit: NCTC1_03269; glycolate dehydrogenase iron-sulfur subunit: glpC_2 (NCTC1_03267).
Hydroxypyruvate <=> D-Glycerate. D-Glycerate + NADP+ <=> Hydroxypyruvate + NADPH + H+ (R01392, EC 1.1.1.79, 1.1.1.81). Catalysed by glyoxylate/hydroxypyruvate/2-ketogluconate reductase: tkrA; glyoxylate/hydroxypyruvate reductase: ycdW_1.
Uridine <=> alpha-D-Ribose 1-phosphate. Uridine + Orthophosphate <=> Uracil + alpha-D-Ribose 1-phosphate (R01876, EC 2.4.2.2, 2.4.2.3). Catalysed by uridine phosphorylase: udp (NCTC1_04226); purine/pyrimidine-nucleoside phosphorylase: yaiE.
D-Ribulose 1-phosphate <=> Glycerone phosphate. D-Ribulose 1-phosphate <=> Glycerone phosphate + Glycolaldehyde (R12696, EC 4.1.2.17). Catalysed by L-fuculose-phosphate aldolase: fucA (NCTC1_03094).
beta-D-Glucuronoside <=> D-Glucuronate. H2O + beta-D-Glucuronoside <=> D-Glucuronate + Alcohol (R01478, EC 3.2.1.31). Catalysed by beta-glucuronidase: uidA (NCTC1_01779).
Xylitol <=> D-Xylulose. Xylitol + NAD+ <=> D-Xylulose + NADH + H+ (R01896, EC 1.1.1.14). Catalysed by L-iditol 2-dehydrogenase: ydjJ_1 (NCTC1_01558).
D-Xylulose <=> D-Xylulose 5-phosphate. ATP + D-Xylulose <=> ADP + D-Xylulose 5-phosphate (R01639, EC 2.7.1.17). Catalysed by xylulokinase: xylB (NCTC1_03901).
trans-Cinnamate <=> cis-3-(3-Carboxyethenyl)-3,5-cyclohexadiene-1,2-diol. trans-Cinnamate + Oxygen + NADH + H+ <=> cis-3-(3-Carboxyethenyl)-3,5-cyclohexadiene-1,2-diol + NAD+ (R06783, EC 1.14.12.19). Catalysed by 3-phenylpropionate/trans-cinnamate dioxygenase ferredoxin reductase component: hcaD_2 (NCTC1_02846); 3-phenylpropionate/trans-cinnamate dioxygenase subunit alpha: hcaA1 (NCTC1_02841); 3-phenylpropionate/trans-cinnamate dioxygenase subunit beta: hcaA2 (NCTC1_02842); 3-phenylpropionate/trans-cinnamate dioxygenase ferredoxin component: hcaC (NCTC1_02843).
cis-3-(3-Carboxyethenyl)-3,5-cyclohexadiene-1,2-diol <=> trans-2,3-Dihydroxycinnamate. cis-3-(3-Carboxyethenyl)-3,5-cyclohexadiene-1,2-diol + NAD+ <=> trans-2,3-Dihydroxycinnamate + NADH + H+ (R06785, EC 1.3.1.87). Catalysed by 2,3-dihydroxy-2,3-dihydrophenylpropionate dehydrogenase: hcaB (NCTC1_02844).
(GlcA)2 (GlcNAc)1 (S)1 <=> (GlcA)1 (GlcNAc)1 (S)1. G13040 + H2O <=> G09660 + D-Glucuronate (R07818, EC 3.2.1.31). Catalysed by beta-glucuronidase: uidA.
5-Carboxy-2-pentenoyl-CoA <=> (3S)-3-Hydroxyadipyl-CoA. 5-Carboxy-2-pentenoyl-CoA + H2O <=> (3S)-3-Hydroxyadipyl-CoA (R06942, EC 4.2.1.17). Catalysed by 3-hydroxyacyl-CoA dehydrogenase / enoyl-CoA hydratase / 3-hydroxybutyryl-CoA epimerase: fadJ; 3-hydroxyacyl-CoA dehydrogenase / enoyl-CoA hydratase / 3-hydroxybutyryl-CoA epimerase / enoyl-CoA isomerase: fadB.
(3S)-3-Hydroxyadipyl-CoA <=> 3-Oxoadipyl-CoA. (3S)-3-Hydroxyadipyl-CoA + NAD+ <=> 3-Oxoadipyl-CoA + NADH + H+ (R06941, EC 1.1.1.35). Catalysed by 3-hydroxyacyl-CoA dehydrogenase / enoyl-CoA hydratase / 3-hydroxybutyryl-CoA epimerase: fadJ; 3-hydroxyacyl-CoA dehydrogenase / enoyl-CoA hydratase / 3-hydroxybutyryl-CoA epimerase / enoyl-CoA isomerase: fadB.
3-Oxoadipyl-CoA <=> Succinyl-CoA. Succinyl-CoA + Acetyl-CoA <=> CoA + 3-Oxoadipyl-CoA (R00829, EC 2.3.1.16). Catalysed by acetyl-CoA acyltransferase: fadI, fadA.
3,4-Dihydroxy-L-phenylalanine <=> 4,5-seco-Dopa. 3,4-Dihydroxy-L-phenylalanine + Oxygen <=> 4,5-seco-Dopa (R08836, EC 1.13.11.-). Catalysed by 4,5-DOPA dioxygenase extradiol: ygiD (NCTC1_03334).
Coproporphyrin III <=> Fe-coproporphyrin III. Fe-coproporphyrin III + 2 H+ <=> Coproporphyrin III + Fe2+ (R11329, EC 4.99.1.9). Catalysed by protoporphyrin/coproporphyrin ferrochelatase: hemH.
L-Leucine <=> 4-Methyl-2-oxopentanoate. L-Leucine + 2-Oxoglutarate <=> 4-Methyl-2-oxopentanoate + L-Glutamate (R01090, EC 2.6.1.42). Catalysed by branched-chain amino acid aminotransferase: ilvE.
Oxaloacetate <=> L-Aspartate. L-Aspartate + 2-Oxoglutarate <=> Oxaloacetate + L-Glutamate (R00355, EC 2.6.1.1). Catalysed by aspartate aminotransferase: aspC.
Pyruvate <=> L-Alanine. L-Alanine + 2-Oxoglutarate <=> Pyruvate + L-Glutamate (R00258, EC 2.6.1.2). Catalysed by alanine-synthesizing transaminase: NCTC1_02601.
N-Acetyl-L-citrulline <=> L-Citrulline. N-Acetyl-L-citrulline + H2O <=> Acetate + L-Citrulline (R09107, EC 3.5.1.16). Catalysed by acetylornithine deacetylase: argE.
Anthraniloyl-CoA <=> 2-Methylquinolin-4-ol. Anthraniloyl-CoA + 2 Malonyl-CoA <=> 2-Methylquinolin-4-ol + 3 CO2 + 3 CoA (R12049, EC 2.3.1.-). Catalysed by acyl carrier protein: acpP (NCTC1_01151), NCTC1_03277.
Indoleglycerol phosphate <=> Indole. Indoleglycerol phosphate <=> Indole + D-Glyceraldehyde 3-phosphate (R02340, EC 4.2.1.20). Catalysed by tryptophan synthase alpha chain: trpA; tryptophan synthase beta chain: trpB.
Acetate <=> Acetyl-CoA. ATP + Acetate + CoA <=> AMP + Diphosphate + Acetyl-CoA (R00235, EC 6.2.1.1). Catalysed by acetyl-CoA synthetase: acs (NCTC1_04490).
CO2 <=> Formate. CO2 + Hydrogen <=> Formate (R12754, EC 1.17.98.5). Catalysed by formate dehydrogenase (hydrogenase) / hydrogen-dependent carbon dioxide reductase: fdhF_3 (NCTC1_04501), fdhF_4 (NCTC1_04503).
5,10-Methylenetetrahydrofolate <=> 5-Methyltetrahydrofolate. 5-Methyltetrahydrofolate + NAD+ <=> 5,10-Methylenetetrahydrofolate + NADH + H+ (R07168, EC 1.5.1.54). Catalysed by methylenetetrahydrofolate reductase (NADH): metF (NCTC1_04349).
Thiamin monophosphate <=> Thiamine. Thiamin monophosphate + H2O <=> Thiamine + Orthophosphate (R02135, EC 3.1.3.1, 3.1.3.100). Catalysed by alkaline phosphatase: phoA; ribosome biogenesis GTPase / thiamine phosphate phosphatase: rsgA (NCTC1_04690).
Uracil <=> 5,6-Dihydrouracil. 5,6-Dihydrouracil + NAD+ <=> Uracil + NADH + H+ (R00977, EC 1.3.1.1). Catalysed by dihydropyrimidine dehydrogenase (NAD+) subunit PreT: preT (NCTC1_02451); dihydropyrimidine dehydrogenase (NAD+) subunit PreA: preA_2 (NCTC1_02453).
Thymine <=> (R)-5,6-Dihydrothymine. (R)-5,6-Dihydrothymine + NAD+ <=> Thymine + NADH + H+ (R11026, EC 1.3.1.1). Catalysed by dihydropyrimidine dehydrogenase (NAD+) subunit PreT: preT; dihydropyrimidine dehydrogenase (NAD+) subunit PreA: preA_2.
5-Hydroxyisourate <=> 5-Hydroxy-2-oxo-4-ureido-2,5-dihydro-1H-imidazole-5-carboxylate. 5-Hydroxyisourate + H2O <=> 5-Hydroxy-2-oxo-4-ureido-2,5-dihydro-1H-imidazole-5-carboxylate (R06601, EC 3.5.2.17). Catalysed by 5-hydroxyisourate hydrolase: hiuH (NCTC1_02193).
L-Threonine <=> 2-Oxobutanoate. L-Threonine <=> 2-Oxobutanoate + Ammonia (R00996, EC 4.3.1.19). Catalysed by threonine dehydratase: tdcB (NCTC1_03422), ilvA (NCTC1_04160).
7,8-Dihydroneopterin 3'-triphosphate <=> 6-Pyruvoyltetrahydropterin. 7,8-Dihydroneopterin 3'-triphosphate <=> 6-Pyruvoyltetrahydropterin + Triphosphate (R04286, EC 4.2.3.12). Catalysed by 6-pyruvoyltetrahydropterin/6-carboxytetrahydropterin synthase: sscR.
N-Acetyl-D-mannosamine <=> N-Acetyl-D-mannosamine 6-phosphate. ATP + N-Acetyl-D-mannosamine <=> ADP + N-Acetyl-D-mannosamine 6-phosphate (R02705, EC 2.7.1.60). Catalysed by N-acylmannosamine kinase: yhcI (NCTC1_03536).
Ammonia <=> L-Glutamine. ATP + L-Glutamate + Ammonia <=> ADP + Orthophosphate + L-Glutamine (R00253, EC 6.3.1.2). Catalysed by glutamine synthetase: glnA (NCTC1_04266).
(2R)-3-Sulfolactate <=> 3-Sulfopyruvate. (2R)-3-Sulfolactate + NAD+ <=> 3-Sulfopyruvate + NADH + H+ (R07136, EC 1.1.1.37). Catalysed by malate dehydrogenase: mdh.
O-Phospho-L-homoserine <=> L-Threonine. O-Phospho-L-homoserine + H2O <=> L-Threonine + Orthophosphate (R01466, EC 4.2.3.1). Catalysed by threonine synthase: thrC (NCTC1_00004).
Palmitoyl-CoA <=> 3-Dehydrosphinganine. Palmitoyl-CoA + L-Serine <=> 3-Dehydrosphinganine + CoA + CO2 (R01281, EC 2.3.1.50). Catalysed by serine palmitoyltransferase: bioF_3.
Reduced FMN <=> FMN. Reduced FMN + NAD+ <=> FMN + NADH + H+ (R05705, EC 1.5.1.36, 1.5.1.41). Catalysed by flavin reductase (NADH): hpaC (NCTC1_04749); NAD(P)H-flavin reductase: fre (NCTC1_04237).
1-Dephospho-KDO2-lipid A <=> 1-PEtN-KDO2-lipid A. Phosphatidylethanolamine + 1-Dephospho-KDO2-lipid A <=> Diacylglycerol + 1-PEtN-KDO2-lipid A (R12202, EC 2.7.8.43). Catalysed by lipid A ethanolaminephosphotransferase: yjdB (NCTC1_04466).
L-Serine <=> Pyruvate. L-Serine <=> Pyruvate + Ammonia (R00220, EC 4.3.1.17, 4.3.1.19). Catalysed by L-serine dehydratase: sdaA (NCTC1_01515), sdaB (NCTC1_03091), tdcG (NCTC1_03417); threonine dehydratase: tdcB, ilvA.
8-Amino-7-(carboxyamino)nonanoate <=> Dethiobiotin. 8-Amino-7-(carboxyamino)nonanoate + ATP <=> Dethiobiotin + ADP + Orthophosphate (R12934, EC 6.3.3.3). Catalysed by dethiobiotin synthetase: bioD, bioD2.
Decaprenol phosphate + UDP-N-acetyl-D-glucosamine <=> GlcNAc-pyrophosphoryldecaprenol. UDP-N-acetyl-D-glucosamine + Decaprenol phosphate <=> UMP + GlcNAc-pyrophosphoryldecaprenol (R12075, EC 2.7.8.35). Catalysed by UDP-GlcNAc:undecaprenyl-phosphate/decaprenyl-phosphate GlcNAc-1-phosphate transferase: wecA (NCTC1_04170).
S-Adenosyl-L-methionine <=> S-Adenosyl-L-homocysteine. S-Adenosyl-L-methionine + DNA cytosine <=> S-Adenosyl-L-homocysteine + 5-Methylcytosine in DNA (R04858, EC 2.1.1.37). Catalysed by DNA (cytosine-5)-methyltransferase 1: dcm (NCTC1_02182).
1D-myo-Inositol 3-phosphate <=> myo-Inositol. 1D-myo-Inositol 3-phosphate + H2O <=> myo-Inositol + Orthophosphate (R01187, EC 3.1.3.25). Catalysed by myo-inositol-1(or 4)-monophosphatase: suhB (NCTC1_02836).
6-Phospho-D-gluconate <=> 2-Dehydro-3-deoxy-6-phospho-D-gluconate. 6-Phospho-D-gluconate <=> 2-Dehydro-3-deoxy-6-phospho-D-gluconate + H2O (R02036, EC 4.2.1.12). Catalysed by phosphogluconate dehydratase: edd (NCTC1_02015).
(S)-Malate <=> Pyruvate + CO2. (S)-Malate + NADP+ <=> Pyruvate + CO2 + NADPH + H+ (R00216, EC 1.1.1.40). Catalysed by malate dehydrogenase (oxaloacetate-decarboxylating)(NADP+): maeB (NCTC1_02754).
sn-Glycerol 3-phosphate <=> 1-Acyl-sn-glycerol 3-phosphate. sn-Glycerol 3-phosphate + Acyl-CoA <=> 1-Acyl-sn-glycerol 3-phosphate + CoA (R00851, EC 2.3.1.15). Catalysed by glycerol-3-phosphate O-acyltransferase: plsB (NCTC1_04527).
1-Acyl-sn-glycerol 3-phosphate <=> Phosphatidate. Phosphatidate + CoA <=> 1-Acyl-sn-glycerol 3-phosphate + Acyl-CoA (R02241, EC 2.3.1.51). Catalysed by 1-acyl-sn-glycerol-3-phosphate acyltransferase: plsC (NCTC1_03315).
(S)-1-Pyrroline-5-carboxylate <=> L-Proline. L-Proline + NAD+ <=> (S)-1-Pyrroline-5-carboxylate + NADH + H+ (R01248, EC 1.5.1.2). Catalysed by pyrroline-5-carboxylate reductase: proC.
1,6-Anhydro-N-acetyl-beta-muramate <=> N-Acetylmuramic acid 6-phosphate. ATP + 1,6-Anhydro-N-acetyl-beta-muramate + H2O <=> ADP + N-Acetylmuramic acid 6-phosphate (R12755, EC 2.7.1.170). Catalysed by anhydro-N-acetylmuramic acid kinase: anmK (NCTC1_01806).
Prephenate <=> L-Arogenate. Oxaloacetate + L-Arogenate <=> L-Aspartate + Prephenate (R01731, EC 2.6.1.57). Catalysed by aromatic-amino-acid transaminase: tyrB.
alpha-D-Glucose 6-phosphate <=> D-Glucose 1-phosphate. D-Glucose 1-phosphate <=> alpha-D-Glucose 6-phosphate (R00959, EC 5.4.2.2). Catalysed by phosphoglucomutase: pgm.
Pectin <=> Pectate. Pectin + n H2O <=> n Methanol + Pectate (R02362, EC 3.1.1.11). Catalysed by pectinesterase: ybhC (NCTC1_00909).
L-Ornithine <=> D-Ornithine (R00672, EC 5.1.1.10). Catalysed by amino-acid racemase: ygeA.
L-Arogenate <=> L-Phenylalanine. L-Arogenate <=> L-Phenylalanine + H2O + CO2 (R00691, EC 4.2.1.51). Catalysed by chorismate mutase / prephenate dehydratase: pheA.
N-Acetyl-D-glucosamine <=> N-Acetyl-D-glucosamine 6-phosphate. ATP + N-Acetyl-D-glucosamine <=> ADP + N-Acetyl-D-glucosamine 6-phosphate (R01201, EC 2.7.1.59). Catalysed by N-acetylglucosamine kinase: ycfX (NCTC1_01177).
L-Ornithine <=> Putrescine. L-Ornithine <=> Putrescine + CO2 (R00670, EC 4.1.1.17). Catalysed by ornithine decarboxylase: speF_1 (NCTC1_00641), speC (NCTC1_03253).
Ubiquinone + NADH + H+ => Ubiquinol + NAD+. Ubiquinone + NADH + H+ + 4 H+ <=> Ubiquinol + NAD+ + 4 H+ (R11945, EC 7.1.1.2). Catalysed by NADH-quinone oxidoreductase subunit A: nuoA (NCTC1_02598); NADH-quinone oxidoreductase subunit B: nuoB (NCTC1_02597); NADH-quinone oxidoreductase subunit E: nuoE (NCTC1_02595); NADH-quinone oxidoreductase subunit F: nuoF (NCTC1_02594); NADH-quinone oxidoreductase subunit G: nuoG (NCTC1_02593); NADH-quinone oxidoreductase subunit H: nuoH (NCTC1_02592); NADH-quinone oxidoreductase subunit I: nuoI (NCTC1_02591); NADH-quinone oxidoreductase subunit J: nuoJ (NCTC1_02590); NADH-quinone oxidoreductase subunit K: nuoK (NCTC1_02589); NADH-quinone oxidoreductase subunit L: nuoL (NCTC1_02588); NADH-quinone oxidoreductase subunit M: nuoM (NCTC1_02587); NADH-quinone oxidoreductase subunit N: nuoN (NCTC1_02586); NADH-quinone oxidoreductase subunit C/D: nuoC (NCTC1_02596).
D-Ribose 5-phosphate <=> 5-Phospho-alpha-D-ribose 1-diphosphate. ATP + D-Ribose 5-phosphate <=> AMP + 5-Phospho-alpha-D-ribose 1-diphosphate (R01049, EC 2.7.6.1). Catalysed by ribose-phosphate pyrophosphokinase: prs (NCTC1_01276).
2-Oxoadipate <=> Glutaryl-CoA. 2-Oxoadipate + CoA + NAD+ <=> Glutaryl-CoA + CO2 + NADH + H+ (R01933, EC 1.2.1.-). Catalysed by dihydrolipoyl dehydrogenase: lpd; 2-oxoglutarate dehydrogenase E2 component (dihydrolipoamide succinyltransferase): sucB.
Malonyl-[acyl-carrier protein] + Hexadecanoyl-[acp] <=> 3-Oxostearoyl-[acp]. Hexadecanoyl-[acp] + Malonyl-[acyl-carrier protein] <=> 3-Oxostearoyl-[acp] + Acyl-carrier protein + CO2 (R07762, EC 2.3.1.179, 2.3.1.41). Catalysed by 3-oxoacyl-[acyl-carrier-protein] synthase I: fabB; 3-oxoacyl-[acyl-carrier-protein] synthase II: fabF.
3-Oxostearoyl-[acp] <=> (3R)-3-Hydroxyoctadecanoyl-[acyl-carrier protein]. 3-Oxostearoyl-[acp] + NADPH + H+ <=> (3R)-3-Hydroxyoctadecanoyl-[acyl-carrier protein] + NADP+ (R07763, EC 1.1.1.100). Catalysed by 3-oxoacyl-[acyl-carrier protein] reductase: fabG_1.
(3R)-3-Hydroxyoctadecanoyl-[acyl-carrier protein] <=> (2E)-Octadecenoyl-[acp]. (3R)-3-Hydroxyoctadecanoyl-[acyl-carrier protein] <=> (2E)-Octadecenoyl-[acp] + H2O (R07764, EC 2.3.1.-, 4.2.1.-). Catalysed by 3-hydroxyacyl-[acyl-carrier-protein] dehydratase: fabZ.
(2E)-Octadecenoyl-[acp] <=> Octadecanoyl-[acyl-carrier protein]. (2E)-Octadecenoyl-[acp] + NADH + H+ <=> Octadecanoyl-[acyl-carrier protein] + NAD+ (R07765, EC 1.3.1.9). Catalysed by enoyl-[acyl-carrier protein] reductase I: fabI.
Octanoic acid <=> [Lipoyl-carrier protein E2]-N6-octanoyl-L-lysine. ATP + Octanoic acid + Lipoyl-carrier protein E2 <=> [Lipoyl-carrier protein E2]-N6-octanoyl-L-lysine + AMP + Diphosphate (R12429, EC 6.3.1.20). Catalysed by lipoate---protein ligase: lplA_2 (NCTC1_04798).
Retinol <=> Retinal. Retinol + NAD+ <=> Retinal + NADH + H+ (R02124, EC 1.1.1.1). Catalysed by alcohol dehydrogenase, propanol-preferring: adhP (NCTC1_01892).
CoA <=> Acyl-carrier protein. CoA + Apo-[acyl-carrier protein] <=> Adenosine 3',5'-bisphosphate + Acyl-carrier protein (R01625, EC 2.7.8.7, 2.7.8.-). Catalysed by holo-[acyl-carrier protein] synthase: acpS (NCTC1_02886); enterobactin synthetase component D / holo-[acyl-carrier protein] synthase: entD (NCTC1_00515); 4'-phosphopantetheinyl transferase: yhhU (NCTC1_03774).
